Cardiolipin Biosynthesis CL(16:0/16:1(9Z)/18:3(9Z,12Z,15Z)/18:3(9Z,12Z,15Z)) (SMP0098365, PW099388)

Organism: Drosophila melanogaster
Category: Metabolic

Summary
Cardiolipin (CL) is an important component of the inner mitochondrial membrane where it constitutes about 20% of the total lipid composition. It is essential for the optimal function of numerous enzymes that are involved in mitochondrial energy metabolism (Wikipedia). Cardiolipin biosynthesis occurs mainly in the mitochondria, but there also exists an alternative synthesis route for CDP-diacylglycerol that takes place in the endoplasmic reticulum. This second route may supplement this pathway. All membrane-localized enzymes are coloured dark green in the image. First, dihydroxyacetone phosphate (or glycerone phosphate) from glycolysis is used by the cytosolic enzyme glycerol-3-phosphate dehydrogenase [NAD(+)] to synthesize sn-glycerol 3-phosphate. Second, the mitochondrial outer membrane enzyme glycerol-3-phosphate acyltransferase esterifies an acyl-group to the sn-1 position of sn-glycerol 3-phosphate to form 1-acyl-sn-glycerol 3-phosphate (lysophosphatidic acid or LPA). Third, the enzyme 1-acyl-sn-glycerol-3-phosphate acyltransferase converts LPA into phosphatidic acid (PA or 1,2-diacyl-sn-glycerol 3-phosphate) by esterifying an acyl-group to the sn-2 position of the glycerol backbone. PA is then transferred to the inner mitochondrial membrane to continue cardiolipin synthesis. Fourth, magnesium-dependent phosphatidate cytidylyltransferase catalyzes the conversion of PA into CDP-diacylglycerol. Fifth, CDP-diacylglycerol--glycerol-3-phosphate 3-phosphatidyltransferase synthesizes phosphatidylglycerophosphate (PGP). Sixth, phosphatidylglycerophosphatase and protein-tyrosine phosphatase dephosphorylates PGP to form phosphatidylglycerol (PG). Last, cardiolipin synthase catalyzes the synthesis of cardiolipin by transferring a phosphatidyl group from a second CDP-diacylglycerol to PG. It requires a divalent metal cation cofactor.

Reactions and transport
1. NADH + Dihydroxyacetone phosphate + Hydrogen Ion => NAD + Glycerol 3-phosphate; catalysed by Glycerol-3-phosphate dehydrogenase [NAD(+)], cytoplasmic (Gpdh)
2. Palmityl-CoA + Glycerol 3-phosphate => Coenzyme A + LPA(16:0/0:0); catalysed by BcDNA.GH07066 (mino)
3. LPA(16:0/0:0) + Palmitoleyl-CoA => Coenzyme A + PA(16:0/16:1(9Z)); catalysed by 1-acyl-sn-glycerol-3-phosphate acyltransferase (Agpat1)
4. Transport: PA(16:0/16:1(9Z)) [Mitochondrial Outer Membrane] => PA(16:0/16:1(9Z)) [Mitochondrial Inner Membrane]
5. Cytidine triphosphate + PA(16:0/16:1(9Z)) => CDP-DG(16:0/16:1(9Z)) + Pyrophosphate; catalysed by Phosphatidate cytidylyltransferase (CdsA-RA); EC 2.7.7.41
6. CDP-DG(16:0/16:1(9Z)) + Glycerol 3-phosphate => PGP(16:0/16:1(9Z)) + Cytidine monophosphate; catalysed by CDP-diacylglycerol--glycerol-3-phosphate 3-phosphatidyltransferase (PL D); EC 2.7.8.5
7. PGP(16:0/16:1(9Z)) + Water => PG(16:0/16:1(9Z)) + Phosphate; catalysed by Phosphatidylglycerophosphatase and protein-tyrosine phosphatase 1 (PTPMT1)
8. PG(16:0/16:1(9Z)) + CDP-DG(18:3(9Z,12Z,15Z)/18:3(9Z,12Z,15Z)) => Cytidine monophosphate + CL(16:0/16:1(9Z)/18:3(9Z,12Z,15Z)/18:3(9Z,12Z,15Z)); catalysed by Probable cardiolipin synthase (CMP-forming) (CLS)

Linked pathways
Glycolysis via Dihydroxyacetone phosphate

Proteins
Phosphatidate cytidylyltransferase (CdsA-RA, B6IDT4); BcDNA.GH07066 (mino, Q9Y137); 1-acyl-sn-glycerol-3-phosphate acyltransferase (Agpat1, Q9VYJ4); Glycerol-3-phosphate dehydrogenase [NAD(+)], cytoplasmic (Gpdh, Q9VML0); CDP-diacylglycerol--glycerol-3-phosphate 3-phosphatidyltransferase (PL D, Q9VE36); Phosphatidylglycerophosphatase and protein-tyrosine phosphatase 1 (PTPMT1, Q9VCI6); Probable cardiolipin synthase (CMP-forming) (CLS, Q9VBN4)

Metabolites
CDP-DG(16:0/16:1(9Z)); CDP-DG(18:3(9Z,12Z,15Z)/18:3(9Z,12Z,15Z)); CL(16:0/16:1(9Z)/18:3(9Z,12Z,15Z)/18:3(9Z,12Z,15Z)); Coenzyme A; Cytidine monophosphate; Cytidine triphosphate; Dihydroxyacetone phosphate; Glycerol 3-phosphate; Hydrogen Ion; LPA(16:0/0:0); NAD; NADH; PA(16:0/16:1(9Z)); PG(16:0/16:1(9Z)); PGP(16:0/16:1(9Z)); Palmitoleyl-CoA; Palmityl-CoA; Phosphate; Pyrophosphate; Water